One subsystem of mbry_add_from_modelseed.xml_model (xinlia/BuildGEM), a genome-scale metabolic model of an organism or community that the file does not name: 11 reactions.
The model file names no subsystems; reactions are grouped by the subsystem or pathway that their identifiers have in BiGG, VMH, KEGG or MetaCyc, so a group may be only a fragment of its pathway.

1. D-Glucosamine 1-phosphate 1,6-phosphomutase, EC 5.4.2.10
   D-Glucosamine1-phosphate <-> D-Glucosamine phosphate  (cytosol)

2. Acetyl-CoA:D-glucosamine-1-phosphate N-acetyltransferase, EC 2.3.1.157
   Acetyl-CoA + D-Glucosamine1-phosphate -> CoA + H+ + N-Acetyl-D-glucosamine1-phosphate  (cytosol)

3. UTP:N-acetyl-alpha-D-glucosamine-1-phosphate uridylyltransferase, EC 2.7.7.23
   N-Acetyl-D-glucosamine1-phosphate + UTP -> UDP-N-acetylglucosamine + PPi  (cytosol)

4. UDP-N-acetyl-D-glucosamine 4-epimerase, EC 5.1.3.7, 5.1.3.2
   UDP-N-acetylglucosamine -> UDP-N-acetyl-D-galactosamine  (cytosol)

5. rxn04703, EC 1.1.1.-
   H2O + 2 NAD + UDP-N-acetyl-D-galactosamine -> 2 NADH + 3 H+ + UDP-N-acetyl-D-galactosaminuronic acid  (cytosol)

6. Phosphoenolpyruvate:UDP-N-acetyl-D-glucosamine 1-carboxyvinyl-transferase, EC 2.5.1.7
   UDP-N-acetylglucosamine + Phosphoenolpyruvate -> UDP-N-acetylglucosamine enolpyruvate + Phosphate  (cytosol)

7. UDP-N-acetyl-D-glucosamine:NAD+ 6-oxidoreductase, EC 1.1.1.136
   H2O + 2 NAD + UDP-N-acetylglucosamine -> UDP-N-acetyl-D-glucosaminouronate + 2 NADH + 3 H+  (cytosol)

8. UDP-N-acetyl-D-glucosaminuronate 4-epimerase, EC 5.1.3.-
   UDP-N-acetyl-D-glucosaminouronate -> UDP-N-acetyl-D-galactosaminuronic acid  (cytosol)

9. UDP-N-acetylmuramate:NADP+ oxidoreductase, EC 1.3.1.98, 1.1.1.158
   UDP-MurNAc + NAD -> NADH + H+ + UDP-N-acetylglucosamine enolpyruvate  (cytosol)

10. chitobiose N-acetylglucosaminohydrolase, EC 3.2.1.52
   Chitobiose + H2O -> 2 N-Acetyl-D-glucosamine  (cytosol)

11. UDP-N-acetylmuramate:NADP+ oxidoreductase, EC 1.3.1.98, 1.1.1.158
   NADP + UDP-MurNAc -> NADPH + H+ + UDP-N-acetylglucosamine enolpyruvate  (cytosol)

Subsystem: Amino sugar and nucleotide sugar metabolism